SRR22360817_bin.20 (ParkinsonLab/Chicken_microbiome): ethanol degradation II
Organism: an organism or community that the file does not name
24 reactions and 3 genes.

1. 2,5-dioxopentanoate:NADP+ 5-oxidoreductase, EC 1.2.1.26
   H2O + NADP + 2,5-Dioxopentanoate <=> 2 H+ + NADPH + 2-Oxoglutarate  (cytosol)
   Genes: k141_149502_4_1392

2. Acetaldehyde:NAD+ oxidoreductase, EC 1.2.1.5
   H2O + NAD + Acetaldehyde => 2 H+ + NADH + Acetate  (cytosol)
   Genes: k141_149502_4_1392

3. 3-aminopropanal:NAD+ oxidoreductase, EC 1.2.1.19, 1.5.1.35
   2 H+ + NADH + beta-Alanine <=> H2O + NAD + 3-Aminopropanal  (cytosol)
   Genes: k141_149502_4_1392

4. Glycerol:NAD+ oxidoreductase, EC 1.1.1.21, 1.1.1.139
   NAD + Glycerol <=> H+ + NADH + D-Glyceraldehyde  (cytosol)
   Genes: k141_36319_9877_9038

5. D-Glyceraldehyde:NAD+ oxidoreductase, EC 1.2.1.3, 1.1.1.70
   H2O + NAD + D-Glyceraldehyde => 2 H+ + NADH + Glycerate  (cytosol)
   Genes: k141_149502_4_1392

6. 4-Aminobutyraldehyde:NAD+ oxidoreductase, EC 1.2.1.3, 1.1.1.70
   H2O + NADP + 4-Aminobutanal => 2 H+ + NADPH + GABA  (cytosol)
   Genes: k141_149502_4_1392

7. 4-aminobutanal:NAD+ 1-oxidoreductase, EC 1.2.1.19, 1.5.1.35
   H2O + NAD + 4-Aminobutanal => 2 H+ + NADH + GABA  (cytosol)
   Genes: k141_149502_4_1392

8. Indole-3-acetaldehyde:NAD+ oxidoreductase, EC 1.2.1.3, 1.1.1.70
   H2O + NAD + Indoleacetaldehyde <=> 2 H+ + NADH + Indoleacetate  (cytosol)
   Genes: k141_149502_4_1392

9. 2-Propyn-1-al:NAD+ oxidoreductase, EC 1.2.1.3, 1.1.1.70
   H2O + NAD + 2-Propyn-1-al <=> 2 H+ + NADH + Propynoate  (cytosol)
   Genes: k141_149502_4_1392

10. D-Glucuronolactone:NAD+ oxidoreductase, EC 1.2.1.3, 1.1.1.70
   2 H2O + NAD + Glucurone => 3 H+ + NADH + D-Glucarate  (cytosol)
   Genes: k141_149502_4_1392

11. 4-Trimethylammoniobutanal:NAD+ 1-oxidoreductase, EC 1.2.1.3, 1.1.1.70
   H2O + NAD + 4-Trimethylammoniobutanal <=> 2 H+ + NADH + gamma-butyrobetaine  (cytosol)
   Genes: k141_149502_4_1392

12. 3,4-Dihydroxyphenylacetaldehyde:NAD+ oxidoreductase, EC 1.2.1.29
   H2O + NAD + Protocatechuatealdehyde <=> 2 H+ + NADH + Homoprotocatechuate  (cytosol)
   Genes: k141_149502_1_1323

13. (S)-Methylmalonate semialdehyde:NAD+ oxidoreductase, EC 1.2.1.3, 1.1.1.70
   H2O + NAD + 3-Oxo-2-methylpropanoate <=> 2 H+ + NADH + Methylmalonate  (cytosol)
   Genes: k141_149502_4_1392

14. Imidazole acetaldehyde:NAD+ oxidoreductase, EC 1.2.1.3, 1.1.1.70
   H2O + NAD + Imidazole acetaldehyde <=> 2 H+ + NADH + 4-Imidazoleacetate  (cytosol)
   Genes: k141_149502_4_1392

15. 3alpha,7alpha-Dihydroxy-5beta-cholestan-26-al:NAD+ oxidoreductase, EC 1.2.1.3, 1.1.1.70
   H2O + NAD + 3alpha,7alpha-Dihydroxy-5beta-cholestan-26-al <=> 2 H+ + NADH + 3alpha,7alpha-Dihydroxy-5beta-cholestanate  (cytosol)
   Genes: k141_149502_4_1392

16. 3,4-Dihydroxymandelaldehyde:NAD+ oxidoreductase, EC 1.2.1.5
   H2O + NAD + 3,4-Dihydroxymandelaldehyde <=> 2 H+ + NADH + Dihydroxymandelic acid  (cytosol)
   Genes: k141_149502_4_1392

17. 3-Methoxy-4-hydroxyphenylglycolaldehyde:NAD+ oxidoreductase, EC 1.2.1.5
   H2O + NAD + 3-Methoxy-4-hydroxyphenylglycolaldehyde <=> 2 H+ + NADH + Vanillylmandelic acid  (cytosol)
   Genes: k141_149502_4_1392

18. 5-Hydroxyindoleacetaldehyde:NAD+ oxidoreductase, EC 1.2.1.3, 1.1.1.70
   H2O + NAD + 5-Hydroxyindoleacetaldehyde <=> 2 H+ + NADH + 5-Hydroxyindoleacetate  (cytosol)
   Genes: k141_149502_4_1392

19. N4-Acetylaminobutanal:NAD+ oxidoreductase, EC 1.2.1.3, 1.1.1.70
   H2O + NAD + N4-Acetylaminobutanal <=> 2 H+ + NADH + 4-Acetamidobutanoate  (cytosol)
   Genes: k141_149502_4_1392

20. Chloroacetaldehyde:NAD+ oxidoreductase, EC 1.2.1.3, 1.1.1.70
   H2O + NAD + 2-Chloroethanal <=> 2 H+ + NADH + Chloroacetic acid  (cytosol)
   Genes: k141_149502_4_1392

21. Aldehyde:NAD+ oxidoreductase, EC 1.2.1.3, 1.1.1.70
   H2O + NAD + Perillaldehyde <=> 2 H+ + NADH + Perillic acid  (cytosol)
   Genes: k141_149502_4_1392

22. 1-octanal dehydrogenase (NAD+), EC 1.2.1.3, 1.1.1.70
   H2O + NAD + octanal <=> 2 H+ + NADH + octanoate  (cytosol)
   Genes: k141_149502_4_1392

23. fatty aldehyde dehydrogenase, EC 1.2.1.3, 1.1.1.70
   H2O + NAD + 1-Octanal <=> 2 H+ + NADH + octanoate  (cytosol)
   Genes: k141_149502_4_1392

24. 3-Butyn-1-al:NAD+ oxidoreductase, EC 1.2.1.3, 1.1.1.70
   H2O + NAD + 3-Butyn-1-al <=> 2 H+ + NADH + 3-Butynoate  (cytosol)
   Genes: k141_149502_4_1392

Genes: k141_149502_4_1392, k141_36319_9877_9038, k141_149502_1_1323